One subsystem of KBase model GCF_000831645.3, a genome-scale metabolic model of Companilactobacillus heilongjiangensis: 8 reactions and 6 genes.
The model file names no subsystems; reactions are grouped by the subsystem or pathway that their identifiers have in BiGG, VMH, KEGG or MetaCyc, so a group may be only a fragment of its pathway.

reaction | equation | compartment | EC | gene rule | PMID
Nicotinamide amidohydrolase | H2O + Nicotinamide -> NH3 + Niacin | cytosol | 3.5.1.19, 3.5.1.4 | JP39_RS11905 | -
Nicotinate D-ribonucleotide:diphosphate phosphoribosyltransferase | PPi + Nicotinate ribonucleotide <-> PRPP + Niacin | cytosol | 2.4.2.11 | JP39_RS09085 | -
Nicotinate-nucleotide:pyrophosphate phosphoribosyltransferase (carboxylating) | H+ + PRPP + Quinolinate -> CO2 + PPi + Nicotinate ribonucleotide | cytosol | 2.4.2.19 | - | -
ATP:nicotinamide-nucleotide adenylyltransferase | ATP + Nicotinate ribonucleotide <-> PPi + Deamido-NAD | cytosol | 2.7.7.1, 2.7.7.18 | JP39_RS04110 and JP39_RS07240 | -
deamido-NAD+:ammonia ligase (AMP-forming) | ATP + NH3 + Deamido-NAD -> NAD + PPi + AMP + 2 H+ | cytosol | 6.3.1.5, 6.3.5.1 | JP39_RS09080 | -
ATP:NAD+ 2'-phosphotransferase | ATP + NAD <-> NADP + ADP + H+ | cytosol | 2.7.1.23 | JP39_RS08200 | -
L-aspartate:NAD+ oxidoreductase (deaminating) | NAD + L-Aspartate -> NADH + 2 H+ + Iminoaspartate | cytosol | 1.4.1.21 | - | -
glycerone phosphate:iminosuccinate alkyltransferase (cyclizing) | Glycerone-phosphate + Iminoaspartate -> 2 H2O + Phosphate + Quinolinate | cytosol | 2.5.1.72 | - | -

Genes: JP39_RS11905, JP39_RS04110, JP39_RS07240, JP39_RS09085, JP39_RS08200, JP39_RS09080

Subsystem: Nicotinate and nicotinamide metabolism